Published model iNJ661m: NAD Metabolism
Organism: Mycobacterium tuberculosis H37Rv
2 reactions and 2 genes.
The model file names no subsystems; reactions are grouped by the subsystem or pathway that their identifiers have in BiGG, VMH, KEGG or MetaCyc, so a group may be only a fragment of its pathway.

reaction | equation | compartment | EC | gene rule | PMID
NADS2: NAD synthase glutamine hydrolysing | ATP + Deamino-NAD + L-Glutamine + H2O -> AMP + L-Glutamate + H + Nicotinamide-adenine-dinucleotide + Diphosphate | cytoplasm | 6.3.5.1 | nadE [Rv2438c] | -
THD1: NAD P transhydrogenase B specific | Nicotinamide-adenine-dinucleotide + Nicotinamide-adenine-dinucleotide-phosphate-reduced <-> Nicotinamide-adenine-dinucleotide-reduced + Nicotinamide-adenine-dinucleotide-phosphate | cytoplasm | - | sthA [Rv2713] | -

Genes: nadE, sthA